One subsystem of AGORA2 Escherichia coli str K 12 substr W3110, a genome-scale metabolic model of Escherichia coli str K 12 substr W3110, version 2.01: 33 reactions and 42 genes.

- H2O + Salicin 6-phosphate → 2-(Hydroxymethyl)phenol + D-Glucose 6-phosphate in the cytosol. 6-phospho-beta-glucosidase (EC 3.2.1.86), encoded by Y75_RS15120 or Y75_RS18510. MetaNetX MNXR68225.
- D-Glucose 6-phosphate ⇌ beta-D-glucose 6-phosphate in the cytosol. alpha-D-Glucose 6-phosphate ketol-isomerase (EC 5.3.1.9), encoded by Y75_RS20980. MetaNetX MNXR69084.
- beta-D-glucose 6-phosphate ⇌ D-Fructose 6-phosphate in the cytosol. beta-D-Glucose 6-phosphate ketol-isomerase (EC 5.3.1.9), encoded by Y75_RS20980. MetaNetX MNXR82946.
- ATP + D-Fructose 6-phosphate → ADP + D-Fructose 1,6-bisphosphate + H+ in the cytosol. Phosphofructokinase (EC 2.7.1.11), encoded by 316407.3.1678_23.peg or 316407.3.3229_22.peg. MetaNetX MNXR102507.
- D-Fructose 1,6-bisphosphate ⇌ Dihydroxyacetone phosphate + Glyceraldehyde 3-phosphate in the cytosol. Fructose-Bisphosphate Aldolase (EC 4.1.2.13), encoded by 316407.3.2031_4.peg or 316407.3.2819_5.peg. Rhea 14732; KEGG R01068; MetaNetX MNXR99459.
- Dihydroxyacetone phosphate ⇌ Glyceraldehyde 3-phosphate in the cytosol. Triose-Phosphate Isomerase (EC 5.3.1.1), encoded by 316407.3.3226_45.peg. KEGG R01015; MetaNetX MNXR104918.
- Glyceraldehyde 3-phosphate + NAD+ + phosphate ⇌ 3-Phospho-D-glyceroyl phosphate + H+ + NADH in the cytosol. Glyceraldehyde-3-Phosphate Dehydrogenase (EC 1.2.1.12, 1.2.1.59), encoded by Y75_RS09370 or Y75_RS07485. Rhea 10303; KEGG R01061; MetaNetX MNXR100040.
- 3-Phospho-D-glyceroyl phosphate + H2O → 3-Phospho-D-glycerate + H+ + phosphate in the cytosol. Acylphosphatase (EC 3.6.1.7), encoded by Y75_RS05040. KEGG R01515; MetaNetX MNXR95410.
- 3-Phospho-D-glycerate + ATP ⇌ 3-Phospho-D-glyceroyl phosphate + ADP in the cytosol. Phosphoglycerate Kinase (EC 2.7.2.3), encoded by 316407.3.2820_30.peg. Rhea 14804; KEGG R01512; MetaNetX MNXR102538.
- D-Glycerate 2-phosphate ⇌ 3-Phospho-D-glycerate in the cytosol. Phosphoglycerate Mutase (EC 5.4.2.1, 5.4.2.11, 5.4.2.12), encoded by 316407.3.3515_34.peg or 316407.3.4219_33.peg or 316407.3.722_33.peg. Rhea 15904; KEGG R01518; MetaNetX MNXR102547.
- D-Fructose 1,6-bisphosphate + H2O → D-Fructose 6-phosphate + phosphate in the cytosol. Fructose-Bisphosphatase (EC 3.1.3.11), encoded by 316407.3.2824_10.peg or 316407.3.3220_10.peg or 316407.3.4067_8.peg. MetaNetX MNXR99465.
- D-Glucose 6-phosphate ⇌ D-Fructose 6-phosphate in the cytosol. Glucose-6-Phosphate Isomerase (EC 5.3.1.9), encoded by 316407.3.3862_27.peg. MetaNetX MNXR102535.
- beta D-Glucose 1-phosphate ⇌ beta-D-glucose 6-phosphate in the cytosol. phosphoglucomutase (EC 5.4.2.2), encoded by Y75_RS06945. MetaNetX MNXR6562.
- D-Glucose 1-phosphate ⇌ D-Glucose 6-phosphate in the cytosol. Phosphoglucomutase (EC 5.4.2.2, 5.4.2.5, 5.4.2.8), encoded by Y75_RS03555. KEGG R08639; MetaNetX MNXR102548.
- H2O + Salicin 6-phosphate → 2-(Hydroxymethyl)phenol + beta-D-glucose 6-phosphate in the cytosol. Salicin 6 phosphate glucohydrolase (EC 3.2.1.86), encoded by Y75_RS14165 or (Y75_RS18510 or Y75_RS15120). MetaNetX MNXR54928.
- Arbutin 6-phosphate + H2O → D-Glucose 6-phosphate + Hydroquinone in the cytosol. Arbutin 6-phosphate glucohydrolase (EC 3.2.1.86), encoded by Y75_RS18510 or Y75_RS15120. MetaNetX MNXR80352.
- Arbutin 6-phosphate + H2O → beta-D-glucose 6-phosphate + Hydroquinone in the cytosol. Arbutin 6-phosphate glucohydrolase (EC 3.2.1.86), encoded by Y75_RS14165 or (Y75_RS18510 or Y75_RS15120). MetaNetX MNXR79708.
- Acetate + ATP + CoA → Acetyl-CoA + AMP + Diphosphate in the cytosol. Acetyl Coenzyme A Synthetase (EC 6.2.1.1), encoded by Y75_RS21225. Rhea 23179; KEGG R00235; MetaNetX MNXR95413.
- S-Acetyldihydrolipoamide + CoA ⇌ Acetyl-CoA + dihydrolipoamide in the cytosol. pyruvate dehydrogenase (dihydrolipoamide) reversible (EC 2.3.1.12), encoded by Y75_RS00585. MetaNetX MNXR55828.
- dihydrolipoamide + NAD+ → H+ + lipoamide + NADH in the cytosol. pyruvate dehydrogenase (dihydrolipoamide dehydrogenase) (EC 1.8.1.4), encoded by Y75_RS00590 or Y75_RS00590 or Y75_RS01575. MetaNetX MNXR55548.
- Ethanol + NAD+ ⇌ Acetaldehyde + H+ + NADH in the cytosol. alcohol dehydrogenase (ethanol) (EC 1.1.1.1, 1.1.1.71), encoded by Y75_RS22260 or Y75_RS07800 or Y75_RS01680 or Y75_RS06515 or Y75_RS19245. Rhea 25293; KEGG R00754; MetaNetX MNXR95725.
- 6-Phospho-beta-D-glucosyl-(1,4)-D-glucose + H2O → D-Glucose 6-phosphate + D-glucose in the cytosol. 6-phospho-beta-glucosidase (EC 3.2.1.86), encoded by Y75_RS18510 or Y75_RS15120. MetaNetX MNXR93692.
- beta D-glucose ⇌ D-glucose in the cytosol. aldose 1-epimerase (glucose), reversible (EC 5.1.3.3), encoded by Y75_RS03950. MetaNetX MNXR93728.
- ATP + D-glucose → ADP + D-Glucose 6-phosphate + H+ in the cytosol. Hexokinase (D-Glucose:ATP) (EC 2.7.1.1, 2.7.1.2), encoded by Y75_RS12540. Rhea 17828; KEGG R00299; MetaNetX MNXR100612.
- D-Glycerate 2-phosphate ⇌ H2O + Phosphoenolpyruvate in the cytosol. Enolase (EC 4.2.1.11), encoded by 316407.3.2681_3.peg. Rhea 10167; KEGG R00658; MetaNetX MNXR97932.
- ADP + H+ + Phosphoenolpyruvate → ATP + Pyruvate in the cytosol. Pyruvate Kinase (EC 2.7.1.40), encoded by 316407.3.1632_36.peg or 316407.3.1810_36.peg. Rhea 18160; KEGG R00200; MetaNetX MNXR103371.
- L-lactate + NAD+ ⇌ H+ + NADH + Pyruvate in the cytosol. L-Lactate Dehydrogenase (EC 1.1.1.27), encoded by Y75_RS19155. Rhea 23447; KEGG R00703; MetaNetX MNXR101040.
- ATP + H2O + Pyruvate → AMP + 2 H+ + Phosphoenolpyruvate + phosphate in the cytosol. phosphoenolpyruvate synthase (EC 2.7.9.2), encoded by Y75_RS08965. MetaNetX MNXR4414.
- ATP + D-Fructose 1-phosphate → ADP + D-Fructose 1,6-bisphosphate + H+ in the cytosol. fructose-1-phosphate kinase (EC 2.7.1.56), encoded by Y75_RS11375 and unknown gene. MetaNetX MNXR2301.
- D-Glucose 1-phosphate + H2O → D-glucose + phosphate in the cytosol. Glucose-1-phosphatase, irreversible, encoded by Y75_RS05225.
- ATP + D-Glucose 1-phosphate + H+ → ADP alpha-D-glucoside(2-) + Diphosphate in the cytosol. glucose-1-phosphate adenylyltransferase (EC 2.7.7.27), encoded by Y75_RS20120 and unknown gene. MetaNetX MNXR33815.
- ATP + beta D-glucose → ADP + beta-D-glucose 6-phosphate + H+ in the cytosol. ATPD-glucose 6-phosphotransferase (EC 2.7.1.1), encoded by Y75_RS12540. MetaNetX MNXR5673.
- ATP + D-Tagatose 6-phosphate → ADP + H+ + D-Tagatose 1,6-biphosphate in the cytosol. Phosphofructokinase (EC 2.7.1.11), encoded by (Y75_RS11375 and unknown gene) or Y75_RS17520. MetaNetX MNXR4173.

Genes: Y75_RS15120, Y75_RS18510, Y75_RS14165, Y75_RS21225, Y75_RS05040, Y75_RS22260, Y75_RS07800, Y75_RS01680, Y75_RS06515, Y75_RS19245, 316407.3.2681_3.peg, 316407.3.2031_4.peg, 316407.3.2819_5.peg, 316407.3.2824_10.peg, 316407.3.3220_10.peg, 316407.3.4067_8.peg, Y75_RS11375, Y75_RS05225, Y75_RS20980, Y75_RS03950, Y75_RS09370, Y75_RS07485, Y75_RS20120, Y75_RS12540, Y75_RS19155, Y75_RS00585, Y75_RS00590, Y75_RS01575, 316407.3.1678_23.peg, 316407.3.3229_22.peg, Y75_RS17520, 316407.3.3862_27.peg, 316407.3.2820_30.peg, 316407.3.3515_34.peg, 316407.3.4219_33.peg, 316407.3.722_33.peg, Y75_RS03555, Y75_RS06945, Y75_RS08965, 316407.3.1632_36.peg, 316407.3.1810_36.peg, 316407.3.3226_45.peg

Subsystem: Glycolysis/gluconeogenesis